Biotin metabolism in an organism or community that the file does not name
Subsystem of 1A01_fsa_assembly_RAST_fbamodel_SEED_model (ashi198/FBA_analysis), a genome-scale metabolic model of an organism or community that the file does not name. It holds 7 reactions and 5 genes.
The model file names no subsystems; reactions are grouped by the subsystem or pathway that their identifiers have in BiGG, VMH, KEGG or MetaCyc, so a group may be only a fragment of its pathway.

1. Biotin:CoA ligase (AMP-forming), EC 6.2.1.11, 6.3.4.10, 6.3.4.11
   ATP + BIOT => PPi + Biotinyl-5-AMP  (cytosol_0)
   Genes: 1A01.fsa_assembly.RAST.CDS.2274

2. Biotinyl-5'-AMP:apo-[carboxylase] ligase (AMP-forming), EC 6.3.4.10, 6.3.4.11, 6.3.4.15
   Biotinyl-5-AMP + Apo-[carboxylase] <=> AMP + H+ + Holo-[carboxylase]  (cytosol_0)
   Genes: 1A01.fsa_assembly.RAST.CDS.2274

3. 6 Carboxyhexanoyl CoA L alanine C carboxyhexanoyltransferase decarboxylating, EC 2.3.1.47
   L-Alanine + H+ + Pimeloyl-CoA => CoA + CO2 + 8-Amino-7-oxononanoate  (cytosol_0)
   Genes: 1A01.fsa_assembly.RAST.CDS.3896

4. S-Adenosyl-L-methionine:8-amino-7-oxononanoate aminotransferase, EC 2.6.1.62
   S-Adenosyl-L-methionine + 8-Amino-7-oxononanoate <=> 7-8-Diaminononanoate + S-Adenosyl-4-methylthio-2-oxobutanoate  (cytosol_0)
   Genes: 1A01.fsa_assembly.RAST.CDS.3894

5. 7,8-Diaminononanoate:carbon-dioxide cyclo-ligase, EC 6.3.3.3
   ATP + CO2 + 7-8-Diaminononanoate => ADP + Phosphate + 3 H+ + Dethiobiotin  (cytosol_0)
   Genes: 1A01.fsa_assembly.RAST.CDS.3898

6. pimelyl acyl carrier protein methyl ester hydrolase, EC 3.1.1.85
   H2O + O-[S-(6-methoxycarbonylhexanoyl)pantetheine-4'-phosphoryl]-L-serine(1-) residue <=> Methanol + 7-Hydroxy-7-oxoheptanoyl-[acyl-carrier protein]  (cytosol_0)
   Genes: 1A01.fsa_assembly.RAST.CDS.687

7. RXN-11484, EC 2.3.1.47
   L-Alanine + H+ + 7-Hydroxy-7-oxoheptanoyl-[acyl-carrier protein] => CO2 + 8-Amino-7-oxononanoate + ACP  (cytosol_0)
   Genes: 1A01.fsa_assembly.RAST.CDS.3896

Genes: 1A01.fsa_assembly.RAST.CDS.2274, 1A01.fsa_assembly.RAST.CDS.3894, 1A01.fsa_assembly.RAST.CDS.3898, 1A01.fsa_assembly.RAST.CDS.3896, 1A01.fsa_assembly.RAST.CDS.687